One subsystem of Path2Models BMID000000140443, a genome-scale metabolic model of Streptococcus pneumoniae serotype 4 (strain ATCC BAA-334 / TIGR4): 5 reactions and 4 genes.
The model assigns no subsystems; reactions are grouped by the KEGG pathway of their KEGG reaction, so a group may be only a fragment of its pathway. Arrows are two-way because the pipeline did not curate directions.

- glycerone phosphate <-> D-glyceraldehyde 3-phosphate in the intracellular. D-glyceraldehyde-3-phosphate aldose-ketose-isomerase (EC 5.3.1.1), encoded by SP_1574 or MetaCyc_GHGN_1580_MONOMER.
- H2O + 1D-myo-inositol 4-phosphate(2-) <-> myo-inositol + phosphate in the intracellular. 1D-myo-Inositol 4-phosphate phosphohydrolase (EC 3.1.3.25), encoded by SP_1403.
- H2O + 1D-myo-inositol 3-phosphate(2-) <-> myo-inositol + phosphate in the intracellular. 1D-myo-Inositol 3-phosphate phosphohydrolase (EC 3.1.3.25), encoded by SP_1403 or MetaCyc_GHGN_1409_MONOMER.
- H2O + 1D-myo-inositol 1-phosphate(2-) <-> myo-inositol + phosphate in the intracellular. 1D-myo-Inositol 1-phosphate phosphohydrolase (EC 3.1.3.25), encoded by SP_1403 or MetaCyc_GHGN_1409_MONOMER.
- beta-D-glucose 6-phosphate(2-) <-> 1D-myo-inositol 3-phosphate(2-) in the intracellular. 1D-myo-inositol-3-phosphate lyase (isomerizing) (EC 5.5.1.4), no gene assigned.

Subsystem: Inositol phosphate metabolism